A KEGG organism pathway
Organism: Salmonella enterica subsp. enterica serovar Typhimurium 14028S (Prokaryotes > Bacteria > Enterobacteria > Salmonella)
The steps and any description are KEGG's general ones. This genome's genes are matched to them by orthology.

Genes:
- STM14_3174: tail assembly protein K-like protein [K26975]
- STM14_3173: tail assembly protein I-like protein [K26976]

This pathway is Virion - Bacteriophage lambda - Salmonella enterica subsp. enterica serovar Typhimurium 14028S.
KEGG pathway seo03258
Class: Genetic Information Processing > Information processing in viruses
